Path2Models BMID000000141360: Carbon fixation pathways in prokaryotes
Organism: Flavobacterium columnare (strain ATCC 49512 / CIP 103533 / TG 44/87)
26 reactions and 46 genes.
The model assigns no subsystems; reactions are grouped by the KEGG pathway of their KEGG reaction, so a group may be only a fragment of its pathway. Arrows are two-way because the pipeline did not curate directions.

reaction | equation | compartment | EC | gene rule | PMID
Succinate:CoA ligase (ADP-forming) | ADP + phosphate + succinyl-CoA(5-) <=> CoA + succinate(2-) + ATP | intracellular | 6.2.1.4, 6.2.1.5 | FCOL_00280 or FCOL_00945 | -
Succinate:(acceptor) oxidoreductase | H(+) + succinate(2-) + FAD <=> H(+) + FADH2 + fumarate(2-) | intracellular | 1.3.5.1, 1.3.99.1 | FCOL_09140 or FCOL_09145 or FCOL_09150 | -
(S)-malate hydro-lyase (fumarate-forming) | H2O + fumarate(2-) <=> (S)-malate | intracellular | 4.2.1.2 | FCOL_08285 or MetaCyc_GHZN_1687_MONOMER | -
(S)-malate:NAD+ oxidoreductase | H(+) + NADH(2-) + oxaloacetate <=> NAD(+) + (S)-malate | intracellular | 1.1.1.299, 1.1.1.37, 1.1.1.38 | FCOL_06830 | -
succinyl-CoA:malate CoA-transferase | succinyl-CoA(5-) + (S)-malate <=> (S)-malyl-CoA + succinate(2-) | intracellular | 2.8.3.- | FCOL_00280 or FCOL_00945 | -
(S)-3-Hydroxybutanoyl-CoA:NAD+ oxidoreductase | H(+) + NADH(2-) + acetoacetyl-CoA(4-) <=> (S)-3-hydroxybutanoyl-CoA(4-) + NAD(+) | intracellular | 1.1.1.157, 1.1.1.211, 1.1.1.35 | FCOL_05850 or FCOL_07665 | -
(S)-3-Hydroxybutanoyl-CoA hydro-lyase | H2O + crotonoyl-CoA(4-) <=> (S)-3-hydroxybutanoyl-CoA(4-) | intracellular | 4.2.1.-, 4.2.1.116, 4.2.1.17, 4.2.1.55 | FCOL_09450 or MetaCyc_GHZN_1921_MONOMER or MetaCyc_GHZN_2722_MONOMER | -
5-methyltetrahydrofolate:NAD+ oxidoreductase | H(+) + NADH(2-) + (6R)-5,10-methylenetetrahydrofolate <=> 5-methyltetrahydrofolate(2-) + NAD(+) | intracellular | 1.5.1.20 | FCOL_03955 or MetaCyc_GHZN_807_MONOMER | -
isocitrate hydro-lyase (cis-aconitate-forming) | H2O + cis-aconitate(3-) <=> isocitrate(3-) | intracellular | 4.2.1.3 | FCOL_04650 | -
Isocitrate:NADP+ oxidoreductase (decarboxylating) | CO(2) + 2-oxoglutarate + NADPH <=> NADP(+) + isocitrate(3-) | intracellular | 1.1.1.42 | FCOL_12465 | -
5,10-methylenetetrahydrofolate:NADP+ oxidoreductase | (6R)-5,10-methylenetetrahydrofolate + NADP(+) <=> (6R)-5,10-methenyltetrahydrofolate + NADPH | intracellular | 1.5.1.5 | FCOL_05995 or MetaCyc_GHZN_1211_MONOMER | -
5,10-Methenyltetrahydrofolate 5-hydrolase (decyclizing) | H2O + (6R)-5,10-methenyltetrahydrofolate <=> H(+) + 10-formyltetrahydrofolate(2-) | intracellular | 3.5.4.9, 6.3.4.3 | FCOL_05995 or MetaCyc_GHZN_1211_MONOMER | -
Formate:tetrahydrofolate ligase (ADP-forming) | ATP + formate + (6S)-5,6,7,8-tetrahydrofolate <=> 10-formyltetrahydrofolate(2-) + ADP + phosphate | intracellular | 3.5.4.9, 6.3.4.3 | FCOL_04150 or FCOL_13190 or MetaCyc_GHZN_1211_MONOMER | -
citrate hydro-lyase (cis-aconitate-forming) | H2O + cis-aconitate(3-) <=> citrate | intracellular | 4.2.1.3, 4.2.1.4 | FCOL_04650 or MetaCyc_GHZN_944_MONOMER | -
acetyl-CoA:oxaloacetate C-acetyltransferase [(pro-S)-carboxymethyl-forming, ADP-phosphorylating] | CoA + citrate + ATP <=> acetyl-CoA(4-) + oxaloacetate + ADP + phosphate | intracellular | 2.3.3.8, 4.1.3.6 | FCOL_03580 | -
Acetate:CoA ligase (AMP-forming) | diphosphate(3-) + AMP + acetyl-CoA(4-) <=> CoA + acetate + ATP | intracellular | 6.2.1.1 | FCOL_02160 or MetaCyc_GHZN_437_MONOMER | -
ATP:acetate phosphotransferase | acetyl phosphate(2-) + ADP <=> acetate + ATP | intracellular | 2.7.2.1, 2.7.2.15 | MetaCyc_GHZN_2295_MONOMER | -
Acetyl-CoA:acetyl-CoA C-acetyltransferase | CoA + acetoacetyl-CoA(4-) <=> 2 acetyl-CoA(4-) | intracellular | 2.3.1.16, 2.3.1.9 | FCOL_06405 | -
Acetyl-CoA:carbon-dioxide ligase (ADP-forming) | H(+) + malonyl-CoA(5-) + ADP + phosphate <=> acetyl-CoA(4-) + ATP + bicarbonate | intracellular | 6.4.1.2 | FCOL_00640 or FCOL_04140 or FCOL_08100 or FCOL_08105 | -
pyruvate:ferredoxin 2-oxidoreductase (CoA-acetylating) | H(+) + CO(2) + reduced ferredoxin + acetyl-CoA(4-) <=> CoA + oxidized ferredoxin + pyruvate | intracellular | 1.2.7.-, 1.2.7.1 | FCOL_00910 or FCOL_01135 or FCOL_04100 or FCOL_10870 or FCOL_10875 | -
2-oxoglutarate:ferredoxin oxidoreductase (decarboxylating) | 2 H(+) + CO(2) + 2 reduced ferredoxin + succinyl-CoA(5-) <=> CoA + 2 oxidized ferredoxin + 2-oxoglutarate | intracellular | 1.2.7.3 | FCOL_00910 or FCOL_01135 or FCOL_09580 or FCOL_09585 or FCOL_12100 | -
ATP:pyruvate,water phosphotransferase | H2O + pyruvate + ATP <=> 2 H(+) + AMP + phosphoenolpyruvate + phosphate | intracellular | 2.7.9.2 | FCOL_13330 | -
phosphate:oxaloacetate carboxy-lyase (adding phosphate;phosphoenolpyruvate-forming) | H(+) + oxaloacetate + phosphate <=> CO(2) + H2O + phosphoenolpyruvate | intracellular | 4.1.1.31 | FCOL_09055 | -
acetyl-CoA:phosphate acetyltransferase | CoA + acetyl phosphate(2-) <=> acetyl-CoA(4-) + phosphate | intracellular | 2.3.1.8 | MetaCyc_GHZN_2098_MONOMER | -
(R)-Methylmalonyl-CoA CoA-carbonylmutase | succinyl-CoA(5-) <=> (R)-methylmalonyl-CoA(5-) | intracellular | 5.4.99.2 | FCOL_05930 or FCOL_07555 or FCOL_07560 | -
Methylmalonyl-CoA epimerase | (R)-methylmalonyl-CoA(5-) <=> (S)-methylmalonyl-CoA(5-) | intracellular | 5.1.99.1 | FCOL_10080 | -